Sulfur cycle - Lactococcus lactis subsp. cremoris A76
KEGG pathway llr01320
Organism: Lactococcus lactis subsp. cremoris A76 (Prokaryotes > Bacteria > Bacilli > Lactococcus)
The steps and any description are KEGG's general ones. This genome's genes are matched to them by orthology.
Class: Pathway map

[Reactions]
- Hydrogen sulfide => L-Cysteine. O-Acetyl-L-serine + Hydrogen sulfide <=> L-Cysteine + Acetate (R00897, EC 2.5.1.47). Catalysed by cysteine synthase: llh_10335, llh_8900.

[Modules complete in this genome]
- Cysteine biosynthesis, serine => cysteine (M00021)
